One subsystem of AGORA2 Salmonella enterica subsp enterica serovar Enteritidis str 648900 1 16, a genome-scale metabolic model of Salmonella enterica subsp enterica serovar Enteritidis str 648900 1 16, version 2.01: 9 reactions and 11 genes.

- Fe2+ + Protoporphyrin → 2 H+ + Protoheme in the cytosol. Ferrochelatase, Cytosol, encoded by SEEE0116_RS31545.
- Farnesyl diphosphate + H2O + Protoheme → Heme O + Diphosphate in the cytosol. Heme O synthase (EC 2.5.1.-), encoded by SEEE0116_RS31310.
- L-Glutamate 1-semialdehyde ⇌ 5-Amino-4-oxopentanoate in the cytosol. glutamate-1-semialdehyde aminotransferase (EC 5.4.3.8), encoded by SEEE0116_RS30210.
- 2 5-Amino-4-oxopentanoate → 2 H2O + H+ + Porphobilinogen in the cytosol. Porphobilinogen Synthase (EC 4.2.1.24), encoded by SEEE0116_RS30970.
- H2O + 4 Porphobilinogen → Hydroxymethylbilane + 4 Ammonium in the cytosol. Hydroxymethylbilane Synthase (EC 2.5.1.61, 4.3.1.8), encoded by SEEE0116_RS34125.
- Hydroxymethylbilane → H2O + Uroporphyrinogen III in the cytosol. Uroporphyrinogen-Iii Synthase (EC 4.2.1.75), encoded by (SEEE0116_RS34120 or WP_000025494.1) or (WP_001272703.1 or SEEE0116_RS30960).
- 4 H+ + Uroporphyrinogen III → 4 CO2 + Coproporphyrinogen III in the cytosol. Uroporphyrinogen Decarboxylase (Uroporphyrinogen Iii) (EC 4.1.1.37), encoded by SEEE0116_RS40470.
- Coproporphyrinogen III + 2 H+ + O2 → 2 CO2 + 2 H2O + Protoporphyrinogen IX in the cytosol. Coproporphyrinogen Oxidase (O2 Required) (EC 1.3.3.3), encoded by SEEE0116_RS43690.
- UroporphyrinogenI + 4 H+ → 4 CO2 + Coproporphyrinogen I in the cytosol. uroporphyrinogen decarboxylase (uroporphyrinogen I) (EC 4.1.1.37), encoded by SEEE0116_RS40470.

Genes: SEEE0116_RS43690, SEEE0116_RS31545, SEEE0116_RS30210, SEEE0116_RS31310, SEEE0116_RS34125, SEEE0116_RS30970, SEEE0116_RS34120, WP_000025494.1, WP_001272703.1, SEEE0116_RS30960, SEEE0116_RS40470

Subsystem: Heme synthesis